# Carbon metabolism - Thiothrix subterranea
KEGG pathway tsb01200
Organism: Thiothrix subterranea (Prokaryotes > Bacteria > other Gammaproteobacteria > Thiothrix)
Projected from a reference pathway through KEGG orthologs, so not all of it need apply to this organism.
Class: Pathway map

Carbon metabolism is the most basic aspect of life. This map presents an overall view of central carbon metabolism, where the number of carbons is shown for each compound denoted by a circle, excluding a cofactor (CoA, CoM, THF, or THMPT) that is replaced by an asterisk. The map contains carbon utilization pathways of glycolysis (map00010), pentose phosphate pathway (map00030), and citrate cycle (map00020), and six known carbon fixation pathways (map00710 and map00720) as well as some pathways of methane metabolism (map00680). The six carbon fixation pathways are: (1) reductive pentose phosphate cycle (Calvin cycle) in plants and cyanobacteria that perform oxygenic photosynthesis, (2) reductive citrate cycle in photosynthetic green sulfur bacteria and some chemolithoautotrophs, (3) 3-hydroxypropionate bi-cycle in photosynthetic green nonsulfur bacteria, two variants of 4-hydroxybutyrate pathways in Crenarchaeota called (4) hydroxypropionate-hydroxybutyrate cycle and (5) dicarboxylate-hydroxybutyrate cycle, and (6) reductive acetyl-CoA pathway in methanogenic bacteria.

## Reductive pentose phosphate cycle (Calvin cycle) (module M00165, complete in this genome)
1. CO2 + D-Ribulose 1,5-bisphosphate => 3-Phospho-D-glycerate. D-Ribulose 1,5-bisphosphate + CO2 + H2O <=> 2 3-Phospho-D-glycerate (R00024, EC 4.1.1.39). Catalysed by ribulose-bisphosphate carboxylase large chain: HMY34_00040, HMY34_12640, HMY34_16465; ribulose-bisphosphate carboxylase small chain: HMY34_12635, HMY34_16460.
2. 3-Phospho-D-glycerate <=> 3-Phospho-D-glyceroyl phosphate. ATP + 3-Phospho-D-glycerate <=> ADP + 3-Phospho-D-glyceroyl phosphate (R01512, EC 2.7.2.3). Catalysed by phosphoglycerate kinase: HMY34_11325.
3. 3-Phospho-D-glyceroyl phosphate <=> D-Glyceraldehyde 3-phosphate. D-Glyceraldehyde 3-phosphate + Orthophosphate + NAD+ <=> 3-Phospho-D-glyceroyl phosphate + NADH + H+ (R01061, EC 1.2.1.12). Catalysed by glyceraldehyde 3-phosphate dehydrogenase (phosphorylating): gap (HMY34_11320).
4. D-Glyceraldehyde 3-phosphate <=> Glycerone phosphate (R01015, EC 5.3.1.1). Catalysed by triosephosphate isomerase (TIM): HMY34_03615.
5. D-Glyceraldehyde 3-phosphate + Glycerone phosphate <=> D-Fructose 1,6-bisphosphate. D-Fructose 1,6-bisphosphate <=> Glycerone phosphate + D-Glyceraldehyde 3-phosphate (R01068, EC 4.1.2.13). Catalysed by fructose-bisphosphate aldolase, class II: HMY34_11335.
6. D-Fructose 1,6-bisphosphate => D-Fructose 6-phosphate. D-Fructose 1,6-bisphosphate + H2O <=> D-Fructose 6-phosphate + Orthophosphate (R00762, EC 3.1.3.11). Catalysed by fructose-1,6-bisphosphatase I: HMY34_09065.
7. D-Fructose 6-phosphate + D-Glyceraldehyde 3-phosphate <=> D-Erythrose 4-phosphate + D-Xylulose 5-phosphate (R01067, EC 2.2.1.1). Catalysed by transketolase: tkt (HMY34_11315).
8. D-Erythrose 4-phosphate + Glycerone phosphate => Sedoheptulose 1,7-bisphosphate. Sedoheptulose 1,7-bisphosphate <=> Glycerone phosphate + D-Erythrose 4-phosphate (R01829, EC 4.1.2.13). Catalysed by fructose-bisphosphate aldolase, class II: HMY34_11335.
9. From the product of step 7: D-Erythrose 4-phosphate + D-Fructose 6-phosphate <=> Sedoheptulose 7-phosphate + D-Glyceraldehyde 3-phosphate. Sedoheptulose 7-phosphate + D-Glyceraldehyde 3-phosphate <=> D-Erythrose 4-phosphate + D-Fructose 6-phosphate (R08575, EC 2.2.1.2). Catalysed by transaldolase: tal (HMY34_00345).
10. From the product of step 8: Sedoheptulose 1,7-bisphosphate => Sedoheptulose 7-phosphate. Reaction R01845. No gene is listed for this step.
11. Sedoheptulose 7-phosphate + D-Glyceraldehyde 3-phosphate <=> D-Ribose 5-phosphate + D-Xylulose 5-phosphate (R01641, EC 2.2.1.1). Catalysed by transketolase: tkt.
12. D-Ribose 5-phosphate <=> D-Ribulose 5-phosphate (R01056, EC 5.3.1.6). Catalysed by ribose 5-phosphate isomerase A: rpiA (HMY34_06995).
13. From the product of step 11: D-Xylulose 5-phosphate <=> D-Ribulose 5-phosphate. D-Ribulose 5-phosphate <=> D-Xylulose 5-phosphate (R01529, EC 5.1.3.1). Catalysed by ribulose-phosphate 3-epimerase: rpe (HMY34_17195).
14. D-Ribulose 5-phosphate => D-Ribulose 1,5-bisphosphate. ATP + D-Ribulose 5-phosphate <=> ADP + D-Ribulose 1,5-bisphosphate (R01523, EC 2.7.1.19). Catalysed by phosphoribulokinase: HMY34_08040, HMY34_18565.

## Pentose phosphate pathway (Pentose phosphate cycle) (module M00004, complete in this genome)
1. beta-D-Glucose 6-phosphate => D-Glucono-1,5-lactone 6-phosphate. beta-D-Glucose 6-phosphate + NADP+ <=> D-Glucono-1,5-lactone 6-phosphate + NADPH + H+ (R02736, EC 1.1.1.363, 1.1.1.49). Catalysed by glucose-6-phosphate 1-dehydrogenase: HMY34_18860. Alternatively: beta-D-Glucose 6-phosphate + NAD+ <=> D-Glucono-1,5-lactone 6-phosphate + NADH + H+ (R10907, EC 1.1.1.363). Catalysed by glucose-6-phosphate 1-dehydrogenase: HMY34_18860.
2. D-Glucono-1,5-lactone 6-phosphate => 6-Phospho-D-gluconate. D-Glucono-1,5-lactone 6-phosphate + H2O <=> 6-Phospho-D-gluconate (R02035, EC 3.1.1.31). Catalysed by 6-phosphogluconolactonase: pgl (HMY34_18865).
3. 6-Phospho-D-gluconate => D-Ribulose 5-phosphate. 6-Phospho-D-gluconate + NADP+ <=> D-Ribulose 5-phosphate + CO2 + NADPH + H+ (R01528, EC 1.1.1.44). Catalysed by 6-phosphogluconate dehydrogenase: gnd (HMY34_18855). Alternatively: 6-Phospho-D-gluconate + NAD+ <=> D-Ribulose 5-phosphate + CO2 + NADH + H+ (R10221, EC 1.1.1.343). Catalysed by 6-phosphogluconate dehydrogenase: gnd.
4. D-Ribulose 5-phosphate <=> D-Xylulose 5-phosphate. Reaction R01529 (rpe), as in step 13 of module M00165.
5. From the product of step 3: D-Ribulose 5-phosphate <=> D-Ribose 5-phosphate. Reaction R01056 (rpiA), as in step 12 of module M00165.
6. D-Ribose 5-phosphate + D-Xylulose 5-phosphate <=> Sedoheptulose 7-phosphate + D-Glyceraldehyde 3-phosphate. Reaction R01641 (tkt), as in step 11 of module M00165.
7. Sedoheptulose 7-phosphate + D-Glyceraldehyde 3-phosphate <=> D-Erythrose 4-phosphate + D-Fructose 6-phosphate. Reaction R08575 (tal), as in step 9 of module M00165.
8. D-Erythrose 4-phosphate + D-Xylulose 5-phosphate <=> D-Fructose 6-phosphate + D-Glyceraldehyde 3-phosphate. Reaction R01067 (tkt), as in step 7 of module M00165.
9. D-Fructose 6-phosphate <=> alpha-D-Glucose 6-phosphate. alpha-D-Glucose 6-phosphate <=> D-Fructose 6-phosphate (R13199, EC 5.3.1.9). Catalysed by glucose-6-phosphate isomerase: pgi (HMY34_09405).
10. alpha-D-Glucose 6-phosphate <=> beta-D-Glucose 6-phosphate (R02739, EC 5.3.1.9). Catalysed by glucose-6-phosphate isomerase: pgi.

## Glycolysis (Embden-Meyerhof pathway), glucose => pyruvate (module M00001, complete in this genome)
1. alpha-D-Glucose => alpha-D-Glucose 6-phosphate. ATP + alpha-D-Glucose <=> ADP + alpha-D-Glucose 6-phosphate (R01786, EC 2.7.1.2). Catalysed by glucokinase: glk (HMY34_09400).
2. alpha-D-Glucose 6-phosphate <=> D-Fructose 6-phosphate. Reaction R13199 (pgi), as in step 9 of module M00004.
3. D-Fructose 6-phosphate => D-Fructose 1,6-bisphosphate. ATP + D-Fructose 6-phosphate <=> ADP + D-Fructose 1,6-bisphosphate (R00756, EC 2.7.1.11). Catalysed by ATP-dependent phosphofructokinase / diphosphate-dependent phosphofructokinase: HMY34_11200.
4. D-Fructose 1,6-bisphosphate <=> Glycerone phosphate + D-Glyceraldehyde 3-phosphate. Reaction R01068 (HMY34_11335), as in step 5 of module M00165.
5. Glycerone phosphate <=> D-Glyceraldehyde 3-phosphate. Reaction R01015 (HMY34_03615), as in step 4 of module M00165.
6. D-Glyceraldehyde 3-phosphate <=> 3-Phospho-D-glyceroyl phosphate. Reaction R01061 (gap), as in step 3 of module M00165.
7. 3-Phospho-D-glyceroyl phosphate <=> 3-Phospho-D-glycerate. Reaction R01512 (HMY34_11325), as in step 2 of module M00165.
8. 3-Phospho-D-glycerate <=> 2-Phospho-D-glycerate. 2-Phospho-D-glycerate <=> 3-Phospho-D-glycerate (R01518, EC 5.4.2.12). Catalysed by 2,3-bisphosphoglycerate-independent phosphoglycerate mutase: HMY34_11365.
9. 2-Phospho-D-glycerate <=> Phosphoenolpyruvate. 2-Phospho-D-glycerate <=> Phosphoenolpyruvate + H2O (R00658, EC 4.2.1.11). Catalysed by enolase 1/2/3: eno (HMY34_01760).
10. Phosphoenolpyruvate => Pyruvate. ATP + Pyruvate <=> ADP + Phosphoenolpyruvate (R00200, EC 2.7.1.40). Catalysed by pyruvate kinase: pyk (HMY34_11330).

## Citrate cycle (TCA cycle, Krebs cycle) (module M00009, complete in this genome)
1. Acetyl-CoA + Oxaloacetate <=> Citrate. Citrate + CoA <=> Acetyl-CoA + H2O + Oxaloacetate (R00351, EC 2.3.3.1, 2.3.3.5). Catalysed by citrate synthase: HMY34_02315; 2-methylcitrate synthase: prpC (HMY34_00700).
2. Citrate => Isocitrate. Citrate <=> cis-Aconitate + H2O (R01325, EC 4.2.1.3). Catalysed by aconitate hydratase 2 / 2-methylisocitrate dehydratase: acnB (HMY34_02310). Then: Isocitrate <=> cis-Aconitate + H2O (R01900, EC 4.2.1.3). Catalysed by aconitate hydratase 2 / 2-methylisocitrate dehydratase: acnB. Alternatively: Citrate <=> Isocitrate (R01324, EC 4.2.1.3). Catalysed by aconitate hydratase 2 / 2-methylisocitrate dehydratase: acnB.
3. Isocitrate => 2-Oxoglutarate. Isocitrate + NADP+ <=> Oxalosuccinate + NADPH + H+ (R01899, EC 1.1.1.42). Catalysed by isocitrate dehydrogenase: HMY34_15925, icd (HMY34_19760). Then: Oxalosuccinate <=> 2-Oxoglutarate + CO2 (R00268, EC 1.1.1.42). Catalysed by isocitrate dehydrogenase: HMY34_15925, icd. Alternatively: Isocitrate + NADP+ <=> 2-Oxoglutarate + CO2 + NADPH + H+ (R00267, EC 1.1.1.42). Catalysed by isocitrate dehydrogenase: HMY34_15925, icd.
4. 2-Oxoglutarate + Enzyme N6-(lipoyl)lysine => [Dihydrolipoyllysine-residue succinyltransferase] S-succinyldihydrolipoyllysine. 2-Oxoglutarate + Thiamin diphosphate <=> 3-Carboxy-1-hydroxypropyl-ThPP + CO2 (R00621, EC 1.2.4.2). Catalysed by 2-oxoglutarate dehydrogenase E1 component: HMY34_01070, HMY34_19015. Then: 3-Carboxy-1-hydroxypropyl-ThPP + Enzyme N6-(lipoyl)lysine <=> [Dihydrolipoyllysine-residue succinyltransferase] S-succinyldihydrolipoyllysine + Thiamin diphosphate (R03316, EC 1.2.4.2). Catalysed by 2-oxoglutarate dehydrogenase E1 component: HMY34_01070, HMY34_19015. Alternatively: 2-Oxoglutarate + Enzyme N6-(lipoyl)lysine <=> [Dihydrolipoyllysine-residue succinyltransferase] S-succinyldihydrolipoyllysine + CO2 (R01700, EC 1.2.4.2). Catalysed by 2-oxoglutarate dehydrogenase E1 component: HMY34_01070, HMY34_19015.
5. [Dihydrolipoyllysine-residue succinyltransferase] S-succinyldihydrolipoyllysine => Succinyl-CoA + Enzyme N6-(dihydrolipoyl)lysine. Succinyl-CoA + Enzyme N6-(dihydrolipoyl)lysine <=> CoA + [Dihydrolipoyllysine-residue succinyltransferase] S-succinyldihydrolipoyllysine (R02570, EC 2.3.1.61). Catalysed by 2-oxoglutarate dehydrogenase E2 component (dihydrolipoamide succinyltransferase): odhB (HMY34_02335).
6. Enzyme N6-(dihydrolipoyl)lysine => Enzyme N6-(lipoyl)lysine. Enzyme N6-(dihydrolipoyl)lysine + NAD+ <=> Enzyme N6-(lipoyl)lysine + NADH + H+ (R07618, EC 1.8.1.4). Catalysed by dihydrolipoyl dehydrogenase: lpdA (HMY34_02330), lpdA (HMY34_17305).
7. Succinyl-CoA <=> Succinate. ATP + Succinate + CoA <=> ADP + Orthophosphate + Succinyl-CoA (R00405, EC 6.2.1.5). Catalysed by succinyl-CoA synthetase alpha subunit: sucD (HMY34_02320); succinyl-CoA synthetase beta subunit: sucC (HMY34_02325).
8. Succinate <=> Fumarate. Quinone + Succinate <=> Hydroquinone + Fumarate (R02164, EC 1.3.5.1). Catalysed by succinate dehydrogenase flavoprotein subunit: HMY34_01090; succinate dehydrogenase iron-sulfur subunit: HMY34_01095; succinate dehydrogenase cytochrome b subunit: sdhC (HMY34_01080); succinate dehydrogenase membrane anchor subunit: sdhD (HMY34_01085).
9. Fumarate <=> (S)-Malate. (S)-Malate <=> Fumarate + H2O (R01082, EC 4.2.1.2). Catalysed by fumarate hydratase, class I: HMY34_00980.
10. (S)-Malate => Oxaloacetate. (S)-Malate + Quinone <=> Oxaloacetate + Hydroquinone (R00361, EC 1.1.5.4). Catalysed by malate dehydrogenase (quinone): mqo (HMY34_15490).

## Methylcitrate cycle (module M00982, complete in this genome)
1. Oxaloacetate + Propanoyl-CoA <=> 2-Methylcitrate. 2-Methylcitrate + CoA <=> Propanoyl-CoA + Oxaloacetate + H2O (R00931, EC 2.3.3.5). Catalysed by 2-methylcitrate synthase: prpC.
2. 2-Methylcitrate => 2-Methyl-trans-aconitate. 2-Methylcitrate <=> 2-Methyl-trans-aconitate + H2O (R11263, EC 4.2.1.117). Catalysed by 2-methylcitrate dehydratase (2-methyl-trans-aconitate forming): acnD (HMY34_00705).
3. 2-Methyl-trans-aconitate <=> (Z)-But-2-ene-1,2,3-tricarboxylate (R11264, EC 5.3.3.-). Catalysed by 2-methylaconitate isomerase: prpF (HMY34_00710).
4. (Z)-But-2-ene-1,2,3-tricarboxylate <=> (2S,3R)-3-Hydroxybutane-1,2,3-tricarboxylate. (2S,3R)-3-Hydroxybutane-1,2,3-tricarboxylate <=> (Z)-But-2-ene-1,2,3-tricarboxylate + H2O (R04425, EC 4.2.1.99). Catalysed by aconitate hydratase 2 / 2-methylisocitrate dehydratase: acnB.
5. (2S,3R)-3-Hydroxybutane-1,2,3-tricarboxylate <=> Succinate. (2S,3R)-3-Hydroxybutane-1,2,3-tricarboxylate <=> Pyruvate + Succinate (R00409, EC 4.1.3.30). Catalysed by isocitrate/methylisocitrate lyase: aceA (HMY34_15495); methylisocitrate lyase: prpB (HMY34_00695).
6. Succinate <=> Fumarate. Reaction R02164 (HMY34_01090, HMY34_01095, sdhC, sdhD), as in step 8 of module M00009.
7. Fumarate <=> (S)-Malate. Reaction R01082 (HMY34_00980), as in step 9 of module M00009.
8. (S)-Malate => Oxaloacetate. Reaction R00361 (mqo), as in step 10 of module M00009.

## Entner-Doudoroff pathway, glucose-6P => glyceraldehyde-3P + pyruvate (module M00008, complete in this genome)
1. beta-D-Glucose 6-phosphate => D-Glucono-1,5-lactone 6-phosphate. Reaction R02736 (HMY34_18860), as in step 1 of module M00004.
2. D-Glucono-1,5-lactone 6-phosphate => 6-Phospho-D-gluconate. Reaction R02035 (pgl), as in step 2 of module M00004.
3. 6-Phospho-D-gluconate => 2-Dehydro-3-deoxy-6-phospho-D-gluconate. 6-Phospho-D-gluconate <=> 2-Dehydro-3-deoxy-6-phospho-D-gluconate + H2O (R02036, EC 4.2.1.12). Catalysed by phosphogluconate dehydratase: HMY34_19285.
4. 2-Dehydro-3-deoxy-6-phospho-D-gluconate <=> D-Glyceraldehyde 3-phosphate + Pyruvate (R05605, EC 4.1.2.14). Catalysed by 2-dehydro-3-deoxyphosphogluconate aldolase / (4S)-4-hydroxy-2-oxoglutarate aldolase: eda (HMY34_19290).

## Glycine cleavage system (module M00621, complete in this genome)
1. Glycine + Lipoylprotein <=> [Protein]-S8-aminomethyldihydrolipoyllysine + CO2 (R03425, EC 1.4.4.2). Catalysed by glycine cleavage system P protein (glycine dehydrogenase): gcvP (HMY34_00785).
2. [Protein]-S8-aminomethyldihydrolipoyllysine + Tetrahydrofolate <=> Dihydrolipoylprotein + 5,10-Methylenetetrahydrofolate + Ammonia (R04125, EC 2.1.2.10). Catalysed by glycine cleavage system T protein (aminomethyltransferase): gcvT (HMY34_00795).
3. Dihydrolipoylprotein => Lipoylprotein. Dihydrolipoylprotein + NAD+ <=> Lipoylprotein + NADH + H+ (R03815, EC 1.8.1.4). Catalysed by dihydrolipoyl dehydrogenase: lpdA.
4. From the substrate of step 2: Glycine + Tetrahydrofolate => Ammonia + 5,10-Methylenetetrahydrofolate. Glycine + Tetrahydrofolate + NAD+ <=> 5,10-Methylenetetrahydrofolate + Ammonia + CO2 + NADH + H+ (R01221, EC 1.4.1.27). Catalysed by glycine cleavage system P protein (glycine dehydrogenase): gcvP; dihydrolipoyl dehydrogenase: lpdA; glycine cleavage system T protein (aminomethyltransferase): gcvT; glycine cleavage system H protein: gcvH (HMY34_00790).

## Phosphate acetyltransferase-acetate kinase pathway, acetyl-CoA => acetate (module M00579, complete in this genome)
1. Acetyl-CoA <=> Acetyl phosphate. Acetyl-CoA + Orthophosphate <=> CoA + Acetyl phosphate (R00230, EC 2.3.1.8). Catalysed by phosphate acetyltransferase: pta (HMY34_01160).
2. Acetyl phosphate <=> Acetate. ATP + Acetate <=> ADP + Acetyl phosphate (R00315, EC 2.7.2.1). Catalysed by acetate kinase: HMY34_01155.

## Photorespiration (module M00532, partly present)
1. D-Ribulose 1,5-bisphosphate => 2-Phosphoglycolate + 3-Phospho-D-glycerate. D-Ribulose 1,5-bisphosphate + Oxygen <=> 3-Phospho-D-glycerate + 2-Phosphoglycolate (R03140, EC 4.1.1.39). Catalysed by ribulose-bisphosphate carboxylase large chain: HMY34_00040, HMY34_12640, HMY34_16465; ribulose-bisphosphate carboxylase small chain: HMY34_12635, HMY34_16460.
2. 2-Phosphoglycolate => Glycolate. Reaction R01334. No gene is listed for this step.
3. Glycolate + Oxygen => Glyoxylate + Hydrogen peroxide. Reaction R00475. No gene is listed for this step.
4. Hydrogen peroxide => Oxygen. 2 Hydrogen peroxide <=> Oxygen + 2 H2O (R00009, EC 1.11.1.6). Catalysed by catalase: HMY34_05640.
5. From the product of step 3: Glyoxylate + L-Glutamate => 2-Oxoglutarate + Glycine. Glycine + 2-Oxoglutarate <=> Glyoxylate + L-Glutamate (R00372, EC 2.6.1.44). Catalysed by alanine-glyoxylate transaminase / serine-glyoxylate transaminase / serine-pyruvate transaminase: HMY34_00940, HMY34_08125.
* Alternative to step 5: Glyoxylate => Glycine. L-Alanine + Glyoxylate <=> Pyruvate + Glycine (R00369, EC 2.6.1.44). Catalysed by alanine-glyoxylate transaminase / serine-glyoxylate transaminase / serine-pyruvate transaminase: HMY34_00940, HMY34_08125.
6. Glycine => L-Serine. 5,10-Methylenetetrahydrofolate + Glycine + H2O <=> Tetrahydrofolate + L-Serine (R00945, EC 2.1.2.1). Catalysed by glycine hydroxymethyltransferase: HMY34_18685.
7. L-Serine + Glyoxylate <=> Hydroxypyruvate + Glycine (R00588, EC 2.6.1.45). Catalysed by alanine-glyoxylate transaminase / serine-glyoxylate transaminase / serine-pyruvate transaminase: HMY34_00940, HMY34_08125.
8. Hydroxypyruvate => D-Glycerate. Reaction R01388 or R01392. No gene is listed for this step.
9. D-Glycerate => 3-Phospho-D-glycerate. Reaction R01514. No gene is listed for this step.
10. From the product of step 7: Glycine => Ammonia. Reaction R01221 (gcvP, lpdA, gcvT, gcvH), as in step 4 of module M00621.

## Formaldehyde assimilation, serine pathway (module M00346, partly present)
1. Glycine => L-Serine. Reaction R00945 (HMY34_18685), as in step 6 of module M00532.
2. L-Serine => Hydroxypyruvate. Reaction R00588 (HMY34_00940, HMY34_08125), as in step 7 of module M00532.
3. Hydroxypyruvate => D-Glycerate. Reaction R01388. No gene is listed for this step.
4. D-Glycerate => 2-Phospho-D-glycerate. D-Glycerate + ATP <=> 2-Phospho-D-glycerate + ADP (R08572, EC 2.7.1.165). Catalysed by glycerate 2-kinase: HMY34_02950.
5. 2-Phospho-D-glycerate <=> Phosphoenolpyruvate. Reaction R00658 (eno), as in step 9 of module M00001.
6. Phosphoenolpyruvate => Oxaloacetate. Orthophosphate + Oxaloacetate <=> H2O + Phosphoenolpyruvate + CO2 (R00345, EC 4.1.1.31). Catalysed by phosphoenolpyruvate carboxylase: ppc (HMY34_06240).
7. Oxaloacetate <=> (S)-Malate. Reaction R00342. No gene is listed for this step.
8. (S)-Malate => L-Malyl-CoA. Reaction R01256. No gene is listed for this step.
9. L-Malyl-CoA <=> Glyoxylate. Reaction R00473. No gene is listed for this step.
10. Glyoxylate => Glycine. Reaction R00588 (HMY34_00940, HMY34_08125), as in step 7 of module M00532.

## Glyoxylate cycle (module M00012, partly present)
1. Acetyl-CoA + Oxaloacetate <=> Citrate. Reaction R00351 (HMY34_02315, prpC), as in step 1 of module M00009.
2. Citrate => cis-Aconitate. Reaction R01325 (acnB), as in step 2 of module M00009.
3. cis-Aconitate => Isocitrate. Reaction R01900 (acnB), as in step 2 of module M00009.
4. Isocitrate => Glyoxylate. Isocitrate <=> Succinate + Glyoxylate (R00479, EC 4.1.3.1). Catalysed by isocitrate/methylisocitrate lyase: aceA.
5. Acetyl-CoA + Glyoxylate <=> (S)-Malate. (S)-Malate + CoA <=> Acetyl-CoA + H2O + Glyoxylate (R00472, EC 2.3.3.9). Catalysed by malate synthase: HMY34_07650.
6. (S)-Malate <=> Oxaloacetate. Reaction R00342. No gene is listed for this step.

## Further reactions
* Acetyl-CoA => Malonyl-CoA. ATP + Acetyl-CoA + HCO3- <=> ADP + Orthophosphate + Malonyl-CoA (R00742, EC 6.4.1.2). Catalysed by acetyl-CoA carboxylase, biotin carboxylase subunit: accC (HMY34_19175); acetyl-CoA carboxylase carboxyl transferase subunit alpha: HMY34_02530; acetyl-CoA carboxylase carboxyl transferase subunit beta: HMY34_04440; acetyl-CoA carboxylase biotin carboxyl carrier protein: HMY34_19180.
* (S)-3-Hydroxybutanoyl-CoA <=> Acetoacetyl-CoA. (S)-3-Hydroxybutanoyl-CoA + NAD+ <=> Acetoacetyl-CoA + NADH + H+ (R01975, EC 1.1.1.35). Catalysed by 3-hydroxyacyl-CoA dehydrogenase: HMY34_07220.
* Acetoacetyl-CoA <=> Acetyl-CoA. 2 Acetyl-CoA <=> CoA + Acetoacetyl-CoA (R00238, EC 2.3.1.9). Catalysed by acetyl-CoA C-acetyltransferase: HMY34_06120.
* Pyruvate => Phosphoenolpyruvate. ATP + Pyruvate + H2O <=> AMP + Phosphoenolpyruvate + Orthophosphate (R00199, EC 2.7.9.2). Catalysed by pyruvate, water dikinase: ppsA (HMY34_15315).
* Acetoacetyl-CoA <=> (R)-3-Hydroxybutanoyl-CoA. (R)-3-Hydroxybutanoyl-CoA + NADP+ <=> Acetoacetyl-CoA + NADPH + H+ (R01977, EC 1.1.1.36). Catalysed by acetoacetyl-CoA reductase: phbB (HMY34_06125).
* Pyruvate => Oxaloacetate. ATP + Pyruvate + HCO3- <=> ADP + Orthophosphate + Oxaloacetate (R00344, EC 6.4.1.1). Catalysed by pyruvate carboxylase: HMY34_19325.
* Coenzyme M 7-mercaptoheptanoylthreonine-phosphate heterodisulfide => Coenzyme B + Coenzyme M. Coenzyme B + Coenzyme M + 2 Oxidized ferredoxin <=> Coenzyme M 7-mercaptoheptanoylthreonine-phosphate heterodisulfide + 2 Reduced ferredoxin + 2 H+ (R11931, EC 1.8.7.3). Catalysed by heterodisulfide reductase subunit B2: HMY34_11225; heterodisulfide reductase subunit C2: HMY34_11230.
* Coenzyme M 7-mercaptoheptanoylthreonine-phosphate heterodisulfide => Coenzyme B + Coenzyme M. Coenzyme B + Coenzyme M + 2 Coenzyme F420 + 2 Reduced ferredoxin + 2 H+ <=> Coenzyme M 7-mercaptoheptanoylthreonine-phosphate heterodisulfide + 2 Reduced coenzyme F420 + 2 Oxidized ferredoxin (R11928, EC 1.8.98.4). Catalysed by heterodisulfide reductase subunit B2: HMY34_11225; heterodisulfide reductase subunit C2: HMY34_11230.
* Coenzyme M 7-mercaptoheptanoylthreonine-phosphate heterodisulfide => Coenzyme B + Coenzyme M. Coenzyme B + Coenzyme M + 2 Reduced ferredoxin + 2 H+ <=> Coenzyme M 7-mercaptoheptanoylthreonine-phosphate heterodisulfide + 2 Oxidized ferredoxin + 2 Hydrogen (R11943, EC 1.8.98.5). Catalysed by heterodisulfide reductase subunit B2: HMY34_11225; heterodisulfide reductase subunit C2: HMY34_11230.
* Coenzyme M 7-mercaptoheptanoylthreonine-phosphate heterodisulfide => Coenzyme B + Coenzyme M. Coenzyme B + Coenzyme M + 2 Reduced ferredoxin + 2 CO2 + 2 H+ <=> Coenzyme M 7-mercaptoheptanoylthreonine-phosphate heterodisulfide + 2 Oxidized ferredoxin + 2 Formate (R11944, EC 1.8.98.6). Catalysed by heterodisulfide reductase subunit B2: HMY34_11225; heterodisulfide reductase subunit C2: HMY34_11230.
* Acetate => Acetyl-CoA. ATP + Acetate + CoA <=> AMP + Diphosphate + Acetyl-CoA (R00235, EC 6.2.1.1). Catalysed by acetyl-CoA synthetase: acs (HMY34_07235).
* 10-Formyltetrahydrofolate => 5,10-Methenyltetrahydrofolate. 5,10-Methenyltetrahydrofolate + H2O <=> 10-Formyltetrahydrofolate + H+ (R01655, EC 3.5.4.9). Catalysed by methylenetetrahydrofolate dehydrogenase (NADP+) / methenyltetrahydrofolate cyclohydrolase: folD (HMY34_15305).
* 5,10-Methenyltetrahydrofolate => 5,10-Methylenetetrahydrofolate. 5,10-Methylenetetrahydrofolate + NADP+ <=> 5,10-Methenyltetrahydrofolate + NADPH (R01220, EC 1.5.1.5). Catalysed by methylenetetrahydrofolate dehydrogenase (NADP+) / methenyltetrahydrofolate cyclohydrolase: folD.
* 5,10-Methylenetetrahydrofolate => 5-Methyltetrahydrofolate. 5-Methyltetrahydrofolate + NAD+ <=> 5,10-Methylenetetrahydrofolate + NADH + H+ (R07168, EC 1.5.1.54). Catalysed by methylenetetrahydrofolate reductase (NADH): metF (HMY34_11300).
* Oxaloacetate => Phosphoenolpyruvate. ATP + Oxaloacetate <=> ADP + Phosphoenolpyruvate + CO2 (R00341, EC 4.1.1.49). Catalysed by phosphoenolpyruvate carboxykinase (ATP): pckA (HMY34_02175).
* (S)-Malate <=> Pyruvate + CO2. (S)-Malate + NADP+ <=> Pyruvate + CO2 + NADPH + H+ (R00216, EC 1.1.1.40). Catalysed by malate dehydrogenase (oxaloacetate-decarboxylating)(NADP+): HMY34_07715, HMY34_09140.
* 3-Phosphonooxypyruvate => O-Phospho-L-serine. O-Phospho-L-serine + 2-Oxoglutarate <=> 3-Phosphonooxypyruvate + L-Glutamate (R04173, EC 2.6.1.52). Catalysed by phosphoserine aminotransferase: serC (HMY34_16500).
* L-Serine => O-Acetyl-L-serine. L-Serine + Acetyl-CoA <=> O-Acetyl-L-serine + CoA (R00586, EC 2.3.1.30). Catalysed by serine O-acetyltransferase: cysE (HMY34_04090), cysE (HMY34_13205).
* D-Ribose 5-phosphate <=> 5-Phospho-alpha-D-ribose 1-diphosphate. ATP + D-Ribose 5-phosphate <=> AMP + 5-Phospho-alpha-D-ribose 1-diphosphate (R01049, EC 2.7.6.1). Catalysed by ribose-phosphate pyrophosphokinase: HMY34_15860.
* Pyruvate => Acetyl-CoA. Pyruvate + CoA + NAD+ <=> Acetyl-CoA + CO2 + NADH + H+ (R00209, EC 1.2.1.104). Catalysed by pyruvate dehydrogenase E1 component: aceE (HMY34_17290); dihydrolipoyl dehydrogenase: lpdA; pyruvate dehydrogenase E2 component (dihydrolipoyllysine-residue acetyltransferase): aceF (HMY34_17295).
* 2-Oxoglutarate => Succinyl-CoA. 2-Oxoglutarate + CoA + NAD+ <=> Succinyl-CoA + CO2 + NADH + H+ (R08549, EC 1.2.1.105). Catalysed by 2-oxoglutarate dehydrogenase E1 component: HMY34_01070, HMY34_19015; dihydrolipoyl dehydrogenase: lpdA; 2-oxoglutarate dehydrogenase E2 component (dihydrolipoamide succinyltransferase): odhB.
* alpha-D-Glucose 6-phosphate <=> beta-D-Fructose 6-phosphate (R02740, EC 5.3.1.9). Catalysed by glucose-6-phosphate isomerase: pgi.
* L-Serine => Ammonia + Pyruvate. L-Serine <=> Pyruvate + Ammonia (R00220, EC 4.3.1.19). Catalysed by threonine dehydratase: ilvA (HMY34_07000).
* Formate => CO2. Formate + NAD+ <=> H+ + CO2 + NADH (R00519, EC 1.17.1.9). Catalysed by formate dehydrogenase subunit gamma: HMY34_18460.
* Formaldehyde => Formate. S-Formylglutathione + H2O <=> Formate + Glutathione (R00527, EC 3.1.2.12). Catalysed by S-formylglutathione hydrolase: fghA (HMY34_17660).
* Formaldehyde => Formate. S-(Hydroxymethyl)glutathione + NAD+ <=> S-Formylglutathione + NADH + H+ (R06983, EC 1.1.1.284). Catalysed by S-(hydroxymethyl)glutathione dehydrogenase / alcohol dehydrogenase: HMY34_17655.

## Modules complete in this genome
* Citrate cycle, first carbon oxidation, oxaloacetate => 2-oxoglutarate (M00010)
* Citrate cycle, second carbon oxidation, 2-oxoglutarate => oxaloacetate (M00011)
* Glycolysis, core module involving three-carbon compounds (M00002)
* Pentose phosphate pathway (Pentose phosphate cycle) (M00004)
* PRPP biosynthesis, ribose-5P => PRPP (M00005)
* Pentose phosphate pathway, oxidative phase, glucose-6P => ribulose-5P (M00006)
* Glycolysis (Embden-Meyerhof pathway), glucose => pyruvate (M00001)
* Pentose phosphate pathway, non-oxidative phase, fructose-6P => ribose-5P (M00007)
* Entner-Doudoroff pathway, glucose-6P => glyceraldehyde-3P + pyruvate (M00008)
* Citrate cycle (TCA cycle, Krebs cycle) (M00009)
* Glycine cleavage system (M00621)
* Phosphate acetyltransferase-acetate kinase pathway, acetyl-CoA => acetate (M00579)
* Pyruvate oxidation, pyruvate => acetyl-CoA (M00307)
* Reductive pentose phosphate cycle (Calvin cycle) (M00165)
* Methylcitrate cycle (M00982)
